One subsystem of AGORA2 Lactobacillus johnsonii ATCC 33200, a genome-scale metabolic model of Lactobacillus johnsonii ATCC 33200, version 2.01: 4 reactions and 3 genes.
Reactions are grouped by the subsystem they have in other AGORA2 strains.

- Dimethylallyl diphosphate + Isopentenyl diphosphate → Geranyl diphosphate + Diphosphate in the cytoplasm. Dimethylallyltranstransferase (EC 2.5.1.1), encoded by unknown gene and FC22_RS02390 and unknown genes.
- Geranyl diphosphate + Isopentenyl diphosphate → Farnesyl diphosphate + Diphosphate in the cytoplasm. Geranyltranstransferase (EC 2.5.1.10), encoded by unknown genes and FC22_RS02390 and unknown gene) or FC22_RS02390.
- Farnesyl diphosphate + Isopentenyl diphosphate → 2-trans,6-trans,10-trans-geranylgeranyl diphosphate(3-) + Diphosphate in the cytoplasm. Farnesyltranstransferase (EC 2.5.1.29), encoded by FC22_RS05255.
- Farnesyl diphosphate + Isopentenyl diphosphate → Diphosphate + trans,trans,cis-Geranylgeranyl diphosphate in the cytoplasm. Farnesyltranstransferase (Trans, Trans, Cis-Geranylgeranyl Diphosphate-Generating) (EC 2.5.1.-), encoded by FC22_RS02645.

Genes: FC22_RS02390, FC22_RS05255, FC22_RS02645

Subsystem: Cholesterol metabolism